Biosynthesis of secondary metabolites - Peribacillus asahii (part 1 of 3)
KEGG pathway pasa01110
Organism: Peribacillus asahii (Prokaryotes > Bacteria > Bacilli > Peribacillus)
Derived from the reference map by orthology, which does not show that the pathway is active here.
Class: Pathway map

Valine/isoleucine biosynthesis, pyruvate => valine / 2-oxobutanoate => isoleucine (module M00019, complete in this genome)
1. Pyruvate <=> (S)-2-Acetolactate. (S)-2-Acetolactate + CO2 <=> 2 Pyruvate (R00226, EC 2.2.1.6). Catalysed by acetolactate synthase I/II/III large subunit: BAOM_0482, BAOM_1782, BAOM_1788, BAOM_2064, BAOM_4014; acetolactate synthase I/III small subunit: BAOM_4013.
2. (S)-2-Acetolactate <=> 3-Hydroxy-3-methyl-2-oxobutanoic acid (R05071, EC 1.1.1.86). Catalysed by ketol-acid reductoisomerase: ilvC (BAOM_4012).
3. 3-Hydroxy-3-methyl-2-oxobutanoic acid <=> (R)-2,3-Dihydroxy-3-methylbutanoate. (R)-2,3-Dihydroxy-3-methylbutanoate + NADP+ <=> 3-Hydroxy-3-methyl-2-oxobutanoic acid + NADPH + H+ (R04440, EC 1.1.1.86). Catalysed by ketol-acid reductoisomerase: ilvC.
Alternative to steps 2-3: (S)-2-Acetolactate => (R)-2,3-Dihydroxy-3-methylbutanoate. (R)-2,3-Dihydroxy-3-methylbutanoate + NADP+ <=> (S)-2-Acetolactate + NADPH + H+ (R04439, EC 1.1.1.86). Catalysed by ketol-acid reductoisomerase: ilvC.
4. (R)-2,3-Dihydroxy-3-methylbutanoate <=> 3-Methyl-2-oxobutanoic acid. (R)-2,3-Dihydroxy-3-methylbutanoate <=> 3-Methyl-2-oxobutanoic acid + H2O (R04441, EC 4.2.1.9). Catalysed by dihydroxy-acid dehydratase: ilvD (BAOM_3377).
5. 3-Methyl-2-oxobutanoic acid <=> L-Valine. L-Valine + 2-Oxoglutarate <=> 3-Methyl-2-oxobutanoic acid + L-Glutamate (R01214, EC 2.6.1.42). Catalysed by branched-chain amino acid aminotransferase: BAOM_2656.
6. New starting compound: 2-Oxobutanoate <=> (S)-2-Aceto-2-hydroxybutanoate. Pyruvate + 2-Oxobutanoate <=> (S)-2-Aceto-2-hydroxybutanoate + CO2 (R08648, EC 2.2.1.6). Catalysed by acetolactate synthase I/II/III large subunit: BAOM_0482, BAOM_1782, BAOM_1788, BAOM_2064, BAOM_4014; acetolactate synthase I/III small subunit: BAOM_4013.
7. (S)-2-Aceto-2-hydroxybutanoate <=> (R)-3-Hydroxy-3-methyl-2-oxopentanoate (R05069, EC 1.1.1.86). Catalysed by ketol-acid reductoisomerase: ilvC.
8. (R)-3-Hydroxy-3-methyl-2-oxopentanoate <=> (R)-2,3-Dihydroxy-3-methylpentanoate. (R)-2,3-Dihydroxy-3-methylpentanoate + NADP+ <=> (R)-3-Hydroxy-3-methyl-2-oxopentanoate + NADPH + H+ (R05068, EC 1.1.1.86). Catalysed by ketol-acid reductoisomerase: ilvC.
9. (R)-2,3-Dihydroxy-3-methylpentanoate <=> (S)-3-Methyl-2-oxopentanoic acid. (R)-2,3-Dihydroxy-3-methylpentanoate <=> (S)-3-Methyl-2-oxopentanoic acid + H2O (R05070, EC 4.2.1.9). Catalysed by dihydroxy-acid dehydratase: ilvD.
10. (S)-3-Methyl-2-oxopentanoic acid <=> L-Isoleucine. L-Isoleucine + 2-Oxoglutarate <=> (S)-3-Methyl-2-oxopentanoic acid + L-Glutamate (R02199, EC 2.6.1.42). Catalysed by branched-chain amino acid aminotransferase: BAOM_2656.

Histidine biosynthesis, PRPP => histidine (module M00026, complete in this genome)
1. 5-Phospho-alpha-D-ribose 1-diphosphate <=> 1-(5-Phospho-D-ribosyl)-ATP. 1-(5-Phospho-D-ribosyl)-ATP + Diphosphate <=> ATP + 5-Phospho-alpha-D-ribose 1-diphosphate (R01071, EC 2.4.2.17). Catalysed by ATP phosphoribosyltransferase: BAOM_4631; ATP phosphoribosyltransferase regulatory subunit: hisZ (BAOM_4632).
2. 1-(5-Phospho-D-ribosyl)-ATP <=> Phosphoribosyl-AMP. 1-(5-Phospho-D-ribosyl)-ATP + H2O <=> Phosphoribosyl-AMP + Diphosphate (R04035, EC 3.6.1.31). Catalysed by phosphoribosyl-AMP cyclohydrolase / phosphoribosyl-ATP pyrophosphohydrolase: hisIE (BAOM_4625).
3. Phosphoribosyl-AMP <=> 5-(5-Phospho-D-ribosylaminoformimino)-1-(5-phosphoribosyl)-imidazole-4-carboxamide. Phosphoribosyl-AMP + H2O <=> 5-(5-Phospho-D-ribosylaminoformimino)-1-(5-phosphoribosyl)-imidazole-4-carboxamide (R04037, EC 3.5.4.19). Catalysed by phosphoribosyl-AMP cyclohydrolase / phosphoribosyl-ATP pyrophosphohydrolase: hisIE.
4. 5-(5-Phospho-D-ribosylaminoformimino)-1-(5-phosphoribosyl)-imidazole-4-carboxamide <=> N-(5'-Phospho-D-1'-ribulosylformimino)-5-amino-1-(5''-phospho-D-ribosyl)-4-imidazolecarboxamide (R04640, EC 5.3.1.16). Catalysed by phosphoribosylformimino-5-aminoimidazole carboxamide ribotide isomerase: hisA (BAOM_4627).
5. N-(5'-Phospho-D-1'-ribulosylformimino)-5-amino-1-(5''-phospho-D-ribosyl)-4-imidazolecarboxamide <=> D-erythro-1-(Imidazol-4-yl)glycerol 3-phosphate. N-(5'-Phospho-D-1'-ribulosylformimino)-5-amino-1-(5''-phospho-D-ribosyl)-4-imidazolecarboxamide + L-Glutamine <=> D-erythro-1-(Imidazol-4-yl)glycerol 3-phosphate + 1-(5'-Phosphoribosyl)-5-amino-4-imidazolecarboxamide + L-Glutamate (R04558, EC 4.3.2.10). Catalysed by imidazole glycerol-phosphate synthase subunit HisF: hisF (BAOM_4626); imidazole glycerol-phosphate synthase subunit HisH: hisH (BAOM_4628).
6. D-erythro-1-(Imidazol-4-yl)glycerol 3-phosphate <=> 3-(Imidazol-4-yl)-2-oxopropyl phosphate. D-erythro-1-(Imidazol-4-yl)glycerol 3-phosphate <=> 3-(Imidazol-4-yl)-2-oxopropyl phosphate + H2O (R03457, EC 4.2.1.19). Catalysed by imidazoleglycerol-phosphate dehydratase: BAOM_4629.
7. 3-(Imidazol-4-yl)-2-oxopropyl phosphate <=> L-Histidinol phosphate. L-Histidinol phosphate + 2-Oxoglutarate <=> 3-(Imidazol-4-yl)-2-oxopropyl phosphate + L-Glutamate (R03243, EC 2.6.1.9). Catalysed by histidinol-phosphate aminotransferase: hisC (BAOM_3525).
8. L-Histidinol phosphate <=> L-Histidinol. L-Histidinol phosphate + H2O <=> L-Histidinol + Orthophosphate (R03013, EC 3.1.3.15). Catalysed by histidinol-phosphatase (PHP family): BAOM_4124.
9. L-Histidinol <=> L-Histidinal. L-Histidinol + NAD+ <=> L-Histidinal + NADH + H+ (R03012, EC 1.1.1.23). Catalysed by histidinol dehydrogenase: hisD (BAOM_4630).
10. L-Histidinal <=> L-Histidine. L-Histidinal + H2O + NAD+ <=> L-Histidine + NADH + H+ (R01163, EC 1.1.1.23). Catalysed by histidinol dehydrogenase: hisD.

Riboflavin biosynthesis, plants and bacteria, GTP => riboflavin/FMN/FAD (module M00125, complete in this genome)
1. GTP <=> 2,5-Diamino-6-(5-phospho-D-ribosylamino)pyrimidin-4(3H)-one. GTP + 4 H2O <=> Formate + 2,5-Diamino-6-(5-phospho-D-ribosylamino)pyrimidin-4(3H)-one + 2 Orthophosphate (R00425, EC 3.5.4.25). Catalysed by GTP cyclohydrolase II: ribA (BAOM_2448), ribA (BAOM_4458); 3,4-dihydroxy 2-butanone 4-phosphate synthase / GTP cyclohydrolase II: ribBA (BAOM_0640).
2. 2,5-Diamino-6-(5-phospho-D-ribosylamino)pyrimidin-4(3H)-one <=> 5-Amino-6-(5'-phosphoribosylamino)uracil. 2,5-Diamino-6-(5-phospho-D-ribosylamino)pyrimidin-4(3H)-one + H2O <=> 5-Amino-6-(5'-phosphoribosylamino)uracil + Ammonia (R03459, EC 3.5.4.26). Catalysed by diaminohydroxyphosphoribosylaminopyrimidine deaminase / 5-amino-6-(5-phosphoribosylamino)uracil reductase: ribD (BAOM_4457).
3. 5-Amino-6-(5'-phosphoribosylamino)uracil <=> 5-Amino-6-(5'-phospho-D-ribitylamino)uracil. 5-Amino-6-(5'-phospho-D-ribitylamino)uracil + NADP+ <=> 5-Amino-6-(5'-phosphoribosylamino)uracil + NADPH + H+ (R03458, EC 1.1.1.193). Catalysed by diaminohydroxyphosphoribosylaminopyrimidine deaminase / 5-amino-6-(5-phosphoribosylamino)uracil reductase: ribD.
4. 5-Amino-6-(5'-phospho-D-ribitylamino)uracil <=> 5-Amino-6-(1-D-ribitylamino)uracil. 5-Amino-6-(5'-phospho-D-ribitylamino)uracil + H2O <=> 5-Amino-6-(1-D-ribitylamino)uracil + Orthophosphate (R07280, EC 3.1.3.104). Catalysed by 5-amino-6-(5-phospho-D-ribitylamino)uracil phosphatase: BAOM_1059.
5. New starting compound: D-Ribulose 5-phosphate <=> L-3,4-Dihydroxybutan-2-one 4-phosphate. D-Ribulose 5-phosphate <=> L-3,4-Dihydroxybutan-2-one 4-phosphate + Formate (R07281, EC 4.1.99.12). Catalysed by 3,4-dihydroxy 2-butanone 4-phosphate synthase: ribBA.
6. 5-Amino-6-(1-D-ribitylamino)uracil + L-3,4-Dihydroxybutan-2-one 4-phosphate <=> 6,7-Dimethyl-8-(D-ribityl)lumazine. 5-Amino-6-(1-D-ribitylamino)uracil + L-3,4-Dihydroxybutan-2-one 4-phosphate <=> 6,7-Dimethyl-8-(D-ribityl)lumazine + 2 H2O + Orthophosphate (R04457, EC 2.5.1.78). Catalysed by 6,7-dimethyl-8-ribityllumazine synthase: ribH (BAOM_0641).
7. 6,7-Dimethyl-8-(D-ribityl)lumazine <=> Riboflavin. 2 6,7-Dimethyl-8-(D-ribityl)lumazine <=> Riboflavin + 5-Amino-6-(1-D-ribitylamino)uracil (R00066, EC 2.5.1.9). Catalysed by riboflavin synthase: ribE (BAOM_0639).
8. Riboflavin <=> FMN. ATP + Riboflavin <=> ADP + FMN (R00549, EC 2.7.1.26). Catalysed by riboflavin kinase: ribF (BAOM_0676), BAOM_0677, ribF (BAOM_0793); riboflavin kinase / FMN adenylyltransferase: BAOM_0490, ribF (BAOM_1709), BAOM_4652.
9. FMN <=> FAD. ATP + FMN <=> Diphosphate + FAD (R00161, EC 2.7.7.2). Catalysed by riboflavin kinase / FMN adenylyltransferase: BAOM_0490, ribF, BAOM_4652.

Menaquinone biosynthesis, chorismate (+ polyprenyl-PP) => menaquinol (module M00116, complete in this genome)
1. Chorismate <=> Isochorismate (R01717, EC 5.4.4.2). Catalysed by menaquinone-specific isochorismate synthase: menF (BAOM_4227).
2. Isochorismate <=> 2-Succinyl-5-enolpyruvyl-6-hydroxy-3-cyclohexene-1-carboxylate. Isochorismate + 2-Oxoglutarate <=> 2-Succinyl-5-enolpyruvyl-6-hydroxy-3-cyclohexene-1-carboxylate + CO2 (R08165, EC 2.2.1.9). Catalysed by 2-succinyl-5-enolpyruvyl-6-hydroxy-3-cyclohexene-1-carboxylate synthase: menD (BAOM_4226).
3. 2-Succinyl-5-enolpyruvyl-6-hydroxy-3-cyclohexene-1-carboxylate <=> (1R,6R)-6-Hydroxy-2-succinylcyclohexa-2,4-diene-1-carboxylate. 2-Succinyl-5-enolpyruvyl-6-hydroxy-3-cyclohexene-1-carboxylate <=> (1R,6R)-6-Hydroxy-2-succinylcyclohexa-2,4-diene-1-carboxylate + Pyruvate (R08166, EC 4.2.99.20). Catalysed by 2-succinyl-6-hydroxy-2,4-cyclohexadiene-1-carboxylate synthase: menH (BAOM_4225).
4. (1R,6R)-6-Hydroxy-2-succinylcyclohexa-2,4-diene-1-carboxylate <=> 2-Succinylbenzoate. 2-Succinylbenzoate + H2O <=> (1R,6R)-6-Hydroxy-2-succinylcyclohexa-2,4-diene-1-carboxylate (R04031, EC 4.2.1.113). Catalysed by o-succinylbenzoate synthase: menC (BAOM_1853), menC (BAOM_4222).
5. 2-Succinylbenzoate <=> 2-Succinylbenzoyl-CoA. ATP + 2-Succinylbenzoate + CoA <=> AMP + Diphosphate + 2-Succinylbenzoyl-CoA (R04030, EC 6.2.1.26). Catalysed by o-succinylbenzoate---CoA ligase: menE (BAOM_4223).
6. 2-Succinylbenzoyl-CoA <=> 1,4-Dihydroxy-2-naphthoyl-CoA. 2-Succinylbenzoyl-CoA <=> 1,4-Dihydroxy-2-naphthoyl-CoA + H2O (R07263, EC 4.1.3.36). Catalysed by naphthoate synthase: menB (BAOM_4224).
7. 1,4-Dihydroxy-2-naphthoyl-CoA <=> 1,4-Dihydroxy-2-naphthoate. 1,4-Dihydroxy-2-naphthoyl-CoA + H2O <=> 1,4-Dihydroxy-2-naphthoate + CoA (R07262, EC 3.1.2.28). Catalysed by 1,4-dihydroxy-2-naphthoyl-CoA hydrolase: BAOM_4454.
8. 1,4-Dihydroxy-2-naphthoate + all-trans-Polyprenyl diphosphate <=> Demethylmenaquinol. all-trans-Polyprenyl diphosphate + 1,4-Dihydroxy-2-naphthoate <=> Demethylmenaquinol + Diphosphate + CO2 (R10757, EC 2.5.1.74). Catalysed by 1,4-dihydroxy-2-naphthoate polyprenyltransferase: menA (BAOM_4228).
9. Demethylmenaquinol <=> Menaquinol. Demethylmenaquinol + S-Adenosyl-L-methionine <=> Menaquinol + S-Adenosyl-L-homocysteine (R09736, EC 2.1.1.163). Catalysed by demethylmenaquinone methyltransferase / 2-methoxy-6-polyprenyl-1,4-benzoquinol methylase: ubiE (BAOM_3532).

C5 isoprenoid biosynthesis, non-mevalonate pathway (module M00096, complete in this genome)
1. D-Glyceraldehyde 3-phosphate + Pyruvate <=> 1-Deoxy-D-xylulose 5-phosphate. Pyruvate + D-Glyceraldehyde 3-phosphate <=> 1-Deoxy-D-xylulose 5-phosphate + CO2 (R05636, EC 2.2.1.7). Catalysed by 1-deoxy-D-xylulose-5-phosphate synthase: dxs (BAOM_3659).
2. 1-Deoxy-D-xylulose 5-phosphate <=> 2-C-Methyl-D-erythritol 4-phosphate. 2-C-Methyl-D-erythritol 4-phosphate + NADP+ <=> 1-Deoxy-D-xylulose 5-phosphate + NADPH + H+ (R05688, EC 1.1.1.267). Catalysed by 1-deoxy-D-xylulose-5-phosphate reductoisomerase: dxr (BAOM_1696).
3. 2-C-Methyl-D-erythritol 4-phosphate <=> 4-(Cytidine 5'-diphospho)-2-C-methyl-D-erythritol. 2-C-Methyl-D-erythritol 4-phosphate + CTP <=> 4-(Cytidine 5'-diphospho)-2-C-methyl-D-erythritol + Diphosphate (R05633, EC 2.7.7.60). Catalysed by 2-C-methyl-D-erythritol 4-phosphate cytidylyltransferase: ispD (BAOM_0111).
4. 4-(Cytidine 5'-diphospho)-2-C-methyl-D-erythritol <=> 2-Phospho-4-(cytidine 5'-diphospho)-2-C-methyl-D-erythritol. 4-(Cytidine 5'-diphospho)-2-C-methyl-D-erythritol + ATP <=> 2-Phospho-4-(cytidine 5'-diphospho)-2-C-methyl-D-erythritol + ADP (R05634, EC 2.7.1.148). Catalysed by 4-diphosphocytidyl-2-C-methyl-D-erythritol kinase: ispE (BAOM_0050).
5. 2-Phospho-4-(cytidine 5'-diphospho)-2-C-methyl-D-erythritol <=> 2-C-Methyl-D-erythritol 2,4-cyclodiphosphate. 2-Phospho-4-(cytidine 5'-diphospho)-2-C-methyl-D-erythritol <=> 2-C-Methyl-D-erythritol 2,4-cyclodiphosphate + CMP (R05637, EC 4.6.1.12). Catalysed by 2-C-methyl-D-erythritol 2,4-cyclodiphosphate synthase: ispF (BAOM_0112).
6. 2-C-Methyl-D-erythritol 2,4-cyclodiphosphate <=> 1-Hydroxy-2-methyl-2-butenyl 4-diphosphate. 2-C-Methyl-D-erythritol 2,4-cyclodiphosphate + 2 Reduced ferredoxin <=> 1-Hydroxy-2-methyl-2-butenyl 4-diphosphate + H2O + 2 Oxidized ferredoxin (R08689, EC 1.17.7.1). Catalysed by (E)-4-hydroxy-3-methylbut-2-enyl-diphosphate synthase: BAOM_3796. Alternatively: 1-Hydroxy-2-methyl-2-butenyl 4-diphosphate + H2O + Oxidized flavodoxin <=> 2-C-Methyl-D-erythritol 2,4-cyclodiphosphate + Reduced flavodoxin (R10859, EC 1.17.7.3). Catalysed by (E)-4-hydroxy-3-methylbut-2-enyl-diphosphate synthase: BAOM_3796.
7. 1-Hydroxy-2-methyl-2-butenyl 4-diphosphate <=> Isopentenyl diphosphate. 1-Hydroxy-2-methyl-2-butenyl 4-diphosphate + 2 Reduced ferredoxin + 2 H+ <=> Isopentenyl diphosphate + 2 Oxidized ferredoxin + H2O (R05884, EC 1.17.7.4). Catalysed by 4-hydroxy-3-methylbut-2-en-1-yl diphosphate reductase: BAOM_3806.
8. Isopentenyl diphosphate <=> Dimethylallyl diphosphate (R01123, EC 5.3.3.2). Catalysed by isopentenyl-diphosphate Delta-isomerase: idi (BAOM_3546).

Lysine biosynthesis, DAP aminotransferase pathway, aspartate => lysine (module M00527, complete in this genome)
1. L-Aspartate <=> 4-Phospho-L-aspartate. ATP + L-Aspartate <=> ADP + 4-Phospho-L-aspartate (R00480, EC 2.7.2.4). Catalysed by aspartate kinase: lysC (BAOM_0607), lysC (BAOM_1717), lysC (BAOM_4029).
2. 4-Phospho-L-aspartate <=> L-Aspartate 4-semialdehyde. L-Aspartate 4-semialdehyde + Orthophosphate + NADP+ <=> 4-Phospho-L-aspartate + NADPH + H+ (R02291, EC 1.2.1.11). Catalysed by aspartate-semialdehyde dehydrogenase: asd (BAOM_1716).
3. L-Aspartate 4-semialdehyde <=> (2S,4S)-4-Hydroxy-2,3,4,5-tetrahydrodipicolinate. L-Aspartate 4-semialdehyde + Pyruvate <=> (2S,4S)-4-Hydroxy-2,3,4,5-tetrahydrodipicolinate + H2O (R10147, EC 4.3.3.7). Catalysed by 4-hydroxy-tetrahydrodipicolinate synthase: dapA (BAOM_1278), dapA (BAOM_1718).
4. (2S,4S)-4-Hydroxy-2,3,4,5-tetrahydrodipicolinate <=> 2,3,4,5-Tetrahydrodipicolinate. 2,3,4,5-Tetrahydrodipicolinate + NAD+ + H2O <=> (2S,4S)-4-Hydroxy-2,3,4,5-tetrahydrodipicolinate + NADH + H+ (R04198, EC 1.17.1.8). Catalysed by 4-hydroxy-tetrahydrodipicolinate reductase: dapB (BAOM_3510). Alternatively: 2,3,4,5-Tetrahydrodipicolinate + NADP+ + H2O <=> (2S,4S)-4-Hydroxy-2,3,4,5-tetrahydrodipicolinate + NADPH + H+ (R04199, EC 1.17.1.8). Catalysed by 4-hydroxy-tetrahydrodipicolinate reductase: dapB.
5. 2,3,4,5-Tetrahydrodipicolinate <=> LL-2,6-Diaminoheptanedioate. LL-2,6-Diaminoheptanedioate + 2-Oxoglutarate <=> 2,3,4,5-Tetrahydrodipicolinate + L-Glutamate + H2O (R07613, EC 2.6.1.83). Catalysed by LL-diaminopimelate aminotransferase: BAOM_2011.
6. LL-2,6-Diaminoheptanedioate <=> meso-2,6-Diaminoheptanedioate (R02735, EC 5.1.1.7). Catalysed by diaminopimelate epimerase: dapF (BAOM_3195).
7. meso-2,6-Diaminoheptanedioate <=> L-Lysine. meso-2,6-Diaminoheptanedioate <=> L-Lysine + CO2 (R00451, EC 4.1.1.20). Catalysed by diaminopimelate decarboxylase: lysA (BAOM_3587).

Siroheme biosynthesis, glutamyl-tRNA => siroheme (module M00846, complete in this genome)
1. L-Glutamyl-tRNA(Glu) <=> (S)-4-Amino-5-oxopentanoate. L-Glutamyl-tRNA(Glu) + NADPH + H+ <=> (S)-4-Amino-5-oxopentanoate + tRNA(Glu) + NADP+ (R04109, EC 1.2.1.70). Catalysed by glutamyl-tRNA reductase: hemA (BAOM_4001).
2. (S)-4-Amino-5-oxopentanoate <=> 5-Aminolevulinate. 5-Aminolevulinate <=> (S)-4-Amino-5-oxopentanoate (R02272, EC 5.4.3.8). Catalysed by glutamate-1-semialdehyde 2,1-aminomutase: hemL (BAOM_0757), hemL (BAOM_2717), hemL (BAOM_3996).
3. 5-Aminolevulinate <=> Porphobilinogen. 2 5-Aminolevulinate <=> Porphobilinogen + 2 H2O (R00036, EC 4.2.1.24). Catalysed by porphobilinogen synthase: hemB (BAOM_3997).
4. Porphobilinogen <=> Hydroxymethylbilane. 4 Porphobilinogen + H2O <=> Hydroxymethylbilane + 4 Ammonia (R00084, EC 2.5.1.61). Catalysed by hydroxymethylbilane synthase: hemC (BAOM_3999).
5. Hydroxymethylbilane <=> Uroporphyrinogen III. Hydroxymethylbilane <=> Uroporphyrinogen III + H2O (R03165, EC 4.2.1.75). Catalysed by uroporphyrinogen-III synthase: hemD (BAOM_2342), BAOM_3998.
6. Uroporphyrinogen III <=> Precorrin 2. 2 S-Adenosyl-L-methionine + Uroporphyrinogen III <=> 2 S-Adenosyl-L-homocysteine + Precorrin 2 (R03194, EC 2.1.1.107). Catalysed by uroporphyrin-III C-methyltransferase: cobA (BAOM_0340), cobA (BAOM_0519), BAOM_4947.
7. Precorrin 2 <=> Sirohydrochlorin. Precorrin 2 + NAD+ <=> Sirohydrochlorin + NADH + H+ (R03947, EC 1.3.1.76). Catalysed by precorrin-2 dehydrogenase: BAOM_4948.
8. Sirohydrochlorin <=> Siroheme. Siroheme + 2 H+ <=> Fe2+ + Sirohydrochlorin (R02864, EC 4.99.1.4). Catalysed by sirohydrochlorin ferrochelatase: BAOM_0341, BAOM_0520.

Shikimate pathway, phosphoenolpyruvate + erythrose-4P => chorismate (module M00022, complete in this genome)
1. Phosphoenolpyruvate + D-Erythrose 4-phosphate <=> 2-Dehydro-3-deoxy-D-arabino-heptonate 7-phosphate. Phosphoenolpyruvate + D-Erythrose 4-phosphate + H2O <=> 2-Dehydro-3-deoxy-D-arabino-heptonate 7-phosphate + Orthophosphate (R01826, EC 2.5.1.54). Catalysed by 3-deoxy-7-phosphoheptulonate synthase / chorismate mutase: aroG (BAOM_4137).
2. 2-Dehydro-3-deoxy-D-arabino-heptonate 7-phosphate <=> 3-Dehydroquinate. 2-Dehydro-3-deoxy-D-arabino-heptonate 7-phosphate <=> 3-Dehydroquinate + Orthophosphate (R03083, EC 4.2.3.4). Catalysed by 3-dehydroquinate synthase: aroB (BAOM_3527).
3. 3-Dehydroquinate <=> 3-Dehydroshikimate. 3-Dehydroquinate <=> 3-Dehydroshikimate + H2O (R03084, EC 4.2.1.10). Catalysed by 3-dehydroquinate dehydratase II: aroQ (BAOM_3697).
4. 3-Dehydroshikimate <=> Shikimate. Shikimate + NADP+ <=> 3-Dehydroshikimate + NADPH + H+ (R02413, EC 1.1.1.25). Catalysed by shikimate dehydrogenase: aroE (BAOM_3862).
5. Shikimate <=> Shikimate 3-phosphate. ATP + Shikimate <=> ADP + Shikimate 3-phosphate (R02412, EC 2.7.1.71). Catalysed by shikimate kinase: BAOM_4178.
6. Shikimate 3-phosphate <=> 5-O-(1-Carboxyvinyl)-3-phosphoshikimate. Phosphoenolpyruvate + Shikimate 3-phosphate <=> Orthophosphate + 5-O-(1-Carboxyvinyl)-3-phosphoshikimate (R03460, EC 2.5.1.19). Catalysed by 3-phosphoshikimate 1-carboxyvinyltransferase: aroA (BAOM_3523).
7. 5-O-(1-Carboxyvinyl)-3-phosphoshikimate <=> Chorismate. 5-O-(1-Carboxyvinyl)-3-phosphoshikimate <=> Chorismate + Orthophosphate (R01714, EC 4.2.3.5). Catalysed by chorismate synthase: aroC (BAOM_3528).

Tryptophan biosynthesis, chorismate => tryptophan (module M00023, complete in this genome)
1. Chorismate <=> Anthranilate. Chorismate + Ammonia <=> Anthranilate + Pyruvate + H2O (R00985, EC 4.1.3.27). Catalysed by anthranilate synthase component I: trpE (BAOM_1503); anthranilate synthase component II: trpG (BAOM_1504). Alternatively: Chorismate + L-Glutamine <=> Anthranilate + Pyruvate + L-Glutamate (R00986, EC 4.1.3.27). Catalysed by anthranilate synthase component I: trpE; anthranilate synthase component II: trpG.
2. Anthranilate <=> N-(5-Phospho-D-ribosyl)anthranilate. N-(5-Phospho-D-ribosyl)anthranilate + Diphosphate <=> Anthranilate + 5-Phospho-alpha-D-ribose 1-diphosphate (R01073, EC 2.4.2.18). Catalysed by anthranilate phosphoribosyltransferase: trpD (BAOM_0521), trpD (BAOM_1505).
3. N-(5-Phospho-D-ribosyl)anthranilate <=> 1-(2-Carboxyphenylamino)-1-deoxy-D-ribulose 5-phosphate (R03509, EC 5.3.1.24). Catalysed by phosphoribosylanthranilate isomerase: trpCF (BAOM_1507).
4. 1-(2-Carboxyphenylamino)-1-deoxy-D-ribulose 5-phosphate <=> Indoleglycerol phosphate. 1-(2-Carboxyphenylamino)-1-deoxy-D-ribulose 5-phosphate <=> Indoleglycerol phosphate + CO2 + H2O (R03508, EC 4.1.1.48). Catalysed by indole-3-glycerol phosphate synthase: trpCF (BAOM_1506).
5. Indoleglycerol phosphate <=> L-Tryptophan. L-Serine + Indoleglycerol phosphate <=> L-Tryptophan + D-Glyceraldehyde 3-phosphate + H2O (R02722, EC 4.2.1.20). Catalysed by tryptophan synthase alpha chain: trpA (BAOM_1509); tryptophan synthase beta chain: trpB (BAOM_1376), trpB (BAOM_1508).

Glyoxylate cycle (module M00012, complete in this genome)
1. Acetyl-CoA + Oxaloacetate <=> Citrate. Citrate + CoA <=> Acetyl-CoA + H2O + Oxaloacetate (R00351, EC 2.3.3.1, 2.3.3.5). Catalysed by citrate synthase: BAOM_4077.
2. Citrate <=> cis-Aconitate. Citrate <=> cis-Aconitate + H2O (R01325, EC 4.2.1.3). Catalysed by aconitate hydratase: BAOM_1907.
3. cis-Aconitate <=> Isocitrate. Isocitrate <=> cis-Aconitate + H2O (R01900, EC 4.2.1.3). Catalysed by aconitate hydratase: BAOM_1907.
4. Isocitrate <=> Glyoxylate. Isocitrate <=> Succinate + Glyoxylate (R00479, EC 4.1.3.1). Catalysed by isocitrate/methylisocitrate lyase: BAOM_4081.
5. Acetyl-CoA + Glyoxylate <=> (S)-Malate. (S)-Malate + CoA <=> Acetyl-CoA + H2O + Glyoxylate (R00472, EC 2.3.3.9). Catalysed by malate synthase: BAOM_2157, BAOM_4082.
6. (S)-Malate <=> Oxaloacetate. (S)-Malate + NAD+ <=> Oxaloacetate + NADH + H+ (R00342, EC 1.1.1.37). Catalysed by malate dehydrogenase: mdh (BAOM_3164), mdh (BAOM_4075).

Threonine biosynthesis, aspartate => homoserine => threonine (module M00018, complete in this genome)
1. L-Aspartate <=> 4-Phospho-L-aspartate. Reaction R00480 (lysC), as in step 1 of module M00527.
2. 4-Phospho-L-aspartate <=> L-Aspartate 4-semialdehyde. Reaction R02291 (asd), as in step 2 of module M00527.
3. L-Aspartate 4-semialdehyde <=> L-Homoserine. L-Homoserine + NAD+ <=> L-Aspartate 4-semialdehyde + NADH + H+ (R01773, EC 1.1.1.3). Catalysed by homoserine dehydrogenase: BAOM_1243, BAOM_4483. Alternatively: L-Homoserine + NADP+ <=> L-Aspartate 4-semialdehyde + NADPH + H+ (R01775, EC 1.1.1.3). Catalysed by homoserine dehydrogenase: BAOM_1243, BAOM_4483.
4. L-Homoserine <=> O-Phospho-L-homoserine. ATP + L-Homoserine <=> ADP + O-Phospho-L-homoserine (R01771, EC 2.7.1.39). Catalysed by homoserine kinase: thrB1 (BAOM_4481).
5. O-Phospho-L-homoserine <=> L-Threonine. O-Phospho-L-homoserine + H2O <=> L-Threonine + Orthophosphate (R01466, EC 4.2.3.1). Catalysed by threonine synthase: thrC (BAOM_2850), thrC (BAOM_4482).

Pantothenate biosynthesis, valine/L-aspartate => pantothenate (module M00119, complete in this genome)
1. L-Valine <=> 3-Methyl-2-oxobutanoic acid. Reaction R01214 (BAOM_2656), as in step 5 of module M00019.
2. 3-Methyl-2-oxobutanoic acid <=> 2-Dehydropantoate. 5,10-Methylenetetrahydrofolate + 3-Methyl-2-oxobutanoic acid + H2O <=> Tetrahydrofolate + 2-Dehydropantoate (R01226, EC 2.1.2.11). Catalysed by 3-methyl-2-oxobutanoate hydroxymethyltransferase: panB (BAOM_3504).
3. 2-Dehydropantoate <=> (R)-Pantoate. (R)-Pantoate + NADP+ <=> 2-Dehydropantoate + NADPH + H+ (R02472, EC 1.1.1.169). Catalysed by 2-dehydropantoate 2-reductase: panE (BAOM_0628), panE (BAOM_1288), BAOM_1553.
4. New starting compound: L-Aspartate <=> beta-Alanine. L-Aspartate <=> beta-Alanine + CO2 (R00489, EC 4.1.1.11). Catalysed by aspartate 1-decarboxylase: BAOM_3502.
5. (R)-Pantoate + beta-Alanine <=> Pantothenate. ATP + (R)-Pantoate + beta-Alanine <=> AMP + Diphosphate + Pantothenate (R02473, EC 6.3.2.1). Catalysed by pantoate--beta-alanine ligase: panC (BAOM_3503).

Leucine biosynthesis, 2-oxoisovalerate => 2-oxoisocaproate (module M00432, complete in this genome)
1. 3-Methyl-2-oxobutanoic acid + Acetyl-CoA <=> alpha-Isopropylmalate. alpha-Isopropylmalate + CoA <=> Acetyl-CoA + 3-Methyl-2-oxobutanoic acid + H2O (R01213, EC 2.3.3.13). Catalysed by 2-isopropylmalate synthase: BAOM_2167, leuA (BAOM_2825), leuA (BAOM_4011).
2. alpha-Isopropylmalate <=> (2R,3S)-3-Isopropylmalate. alpha-Isopropylmalate <=> 2-Isopropylmaleate + H2O (R03968, EC 4.2.1.33). Catalysed by 3-isopropylmalate/(R)-2-methylmalate dehydratase large subunit: leuC (BAOM_4009); 3-isopropylmalate/(R)-2-methylmalate dehydratase small subunit: BAOM_4008. Then: (2R,3S)-3-Isopropylmalate <=> 2-Isopropylmaleate + H2O (R04001, EC 4.2.1.33). Catalysed by 3-isopropylmalate/(R)-2-methylmalate dehydratase large subunit: leuC; 3-isopropylmalate/(R)-2-methylmalate dehydratase small subunit: BAOM_4008.
3. (2R,3S)-3-Isopropylmalate => 4-Methyl-2-oxopentanoate. (2R,3S)-3-Isopropylmalate + NAD+ <=> (2S)-2-Isopropyl-3-oxosuccinate + NADH + H+ (R04426, EC 1.1.1.85). Catalysed by 3-isopropylmalate dehydrogenase: leuB (BAOM_4010). Then: 4-Methyl-2-oxopentanoate + CO2 <=> (2S)-2-Isopropyl-3-oxosuccinate (R01652). Non-enzymatic.

C10-C20 isoprenoid biosynthesis, bacteria (module M00364, complete in this genome)
1. Dimethylallyl diphosphate + Isopentenyl diphosphate <=> Geranyl diphosphate. Dimethylallyl diphosphate + Isopentenyl diphosphate <=> Diphosphate + Geranyl diphosphate (R01658, EC 2.5.1.1). Catalysed by geranylgeranyl diphosphate synthase, type II: BAOM_3660.
2. Geranyl diphosphate + Isopentenyl diphosphate <=> trans,trans-Farnesyl diphosphate. Geranyl diphosphate + Isopentenyl diphosphate <=> Diphosphate + trans,trans-Farnesyl diphosphate (R02003, EC 2.5.1.10). Catalysed by geranylgeranyl diphosphate synthase, type II: BAOM_3660.
